One subsystem of AGORA2 Campylobacter jejuni subsp jejuni LMG 23211, a genome-scale metabolic model of Campylobacter jejuni subsp jejuni LMG 23211, version 2.01: 15 reactions and 14 genes.

reaction | equation | compartment | EC | gene rule | PMID
ATP phosphoribosyltransferase | ATP + 5-Phospho-alpha-D-ribose 1-diphosphate -> Diphosphate + 1-(5-Phosphoribosyl)-ATP | cytosol | 2.4.2.17 | 889238.3.1125_1.peg | -
phosphoribosyl-ATP pyrophosphatase | Water + 1-(5-Phosphoribosyl)-ATP -> proton + Diphosphate + 1-(5-Phosphoribosyl)-AMP | cytosol | 3.6.1.31 | 889238.3.1118_5_4.peg | -
phosphoribosyl-AMP cyclohydrolase | Water + 1-(5-Phosphoribosyl)-AMP -> 1-(5-Phosphoribosyl)-5-[(5-phosphoribosylamino)methylideneamino]imidazole-4-carboxamide | cytosol | 3.5.4.19 | 889238.3.1118_5_4.peg | -
1-(5-phosphoribosyl)-5-[(5-phosphoribosylamino)methylideneamino)imidazole-4-carboxamide isomerase | 1-(5-Phosphoribosyl)-5-[(5-phosphoribosylamino)methylideneamino]imidazole-4-carboxamide <-> 5-[(5-phospho-1-deoxyribulos-1-ylamino)methylideneamino]-1-(5-phosphoribosyl)imidazole-4-carboxamide | cytosol | 5.3.1.16 | 889238.3.1121_6.peg | -
Imidazole-glycerol-3-phosphate synthase | L-glutamine + 5-[(5-phospho-1-deoxyribulos-1-ylamino)methylideneamino]-1-(5-phosphoribosyl)imidazole-4-carboxamide -> 5-Amino-1-(5-Phospho-D-ribosyl)imidazole-4-carboxamide + D-erythro-1-(Imidazol-4-yl)glycerol 3-phosphate + L-glutamate + proton | cytosol | 2.4.2.- | 889238.3.1122_7.peg or 889238.3.1646_7.peg | -
imidazoleglycerol-phosphate dehydratase | D-erythro-1-(Imidazol-4-yl)glycerol 3-phosphate -> Water + 3-(Imidazol-4-yl)-2-oxopropyl phosphate | cytosol | 4.2.1.19 | 889238.3.1123_11_8.peg | -
Histidinol-phosphate aminotransferase (EC 2.6.1.9) | 2-Oxoglutarate + L-Histidinol phosphate <-> L-glutamate + 3-(Imidazol-4-yl)-2-oxopropyl phosphate | cytosol | 2.6.1.9 | 889238.3.504_9.peg | -
formimidoylglutamase | N-Formimidoyl-L-glutamate + Water + proton -> Formamide + L-glutamate | cytosol | 3.5.3.8 | CJE96_RS02185 | -
histidinol-phosphatase | Water + L-Histidinol phosphate -> L-Histidinol + hydrogenphosphate | cytosol | 3.1.3.15 | 889238.3.1123_11_8.peg | -
histidinol dehydrogenase | Water + L-Histidinol + 2 Nicotinamide adenine dinucleotide -> 3 proton + L-histidine + 2 Nicotinamide adenine dinucleotide - reduced | cytosol | 1.1.1.23 | 889238.3.1124_15.peg | -
L-histidinol:NAD+ oxidoreductase | L-Histidinol + Nicotinamide adenine dinucleotide <-> proton + L-Histidinal + Nicotinamide adenine dinucleotide - reduced | cytosol | - | (CJE96_RS02990 or WP_002937938.1) or (WP_002937938.1 or CJE96_RS02990) | -
L-histidinal:NAD+ oxidoreductase | Water + L-Histidinal + Nicotinamide adenine dinucleotide -> 2 proton + L-histidine + Nicotinamide adenine dinucleotide - reduced | cytosol | - | (WP_002937938.1 or CJE96_RS02990) or (WP_002937938.1 or CJE96_RS02990) | -
Imidazole Acetaldeyde Dehydrogenase | Water + imidazole-4-acetaldehyde + Nicotinamide adenine dinucleotide -> 2 proton + imidazol-4-ylacetate + Nicotinamide adenine dinucleotide - reduced | cytosol | 1.2.1.3 | WP_002937972.1 | -
iad[c] amidohydrolase | Water + Indole-3-acetamide -> indole-3-acetate + Ammonium | cytosol | 3.5.1.4 | CJE96_RS02160 | -
N-Formyl-L-aspartate amidohydrolase | Water + N-Formyl-L-aspartate <-> L-aspartate + Formate | cytosol | - | CJE96_RS05535 | -

Subsystem: Histidine metabolism